A KEGG organism pathway
Organism: Muribaculum intestinale (Prokaryotes > Bacteria > Bacteroidota > Muribaculum) (part 1 of 2)
The steps and any description are KEGG's general ones. This genome's genes are matched to them by orthology.

Reaction sequence 1:
1. Pyruvate <=> (S)-2-Acetolactate. (S)-2-Acetolactate + CO2 <=> 2 Pyruvate (R00226, EC 2.2.1.6). Catalysed by acetolactate synthase I/II/III large subunit: A4V02_12625; acetolactate synthase I/III small subunit: A4V02_12630.
2. (S)-2-Acetolactate <=> 3-Hydroxy-3-methyl-2-oxobutanoic acid (R05071, EC 1.1.1.86). Catalysed by ketol-acid reductoisomerase: A4V02_12640.
3. 3-Hydroxy-3-methyl-2-oxobutanoic acid <=> (R)-2,3-Dihydroxy-3-methylbutanoate. (R)-2,3-Dihydroxy-3-methylbutanoate + NADP+ <=> 3-Hydroxy-3-methyl-2-oxobutanoic acid + NADPH + H+ (R04440, EC 1.1.1.86). Catalysed by ketol-acid reductoisomerase: A4V02_12640.
- Alternative to steps 2-3: (S)-2-Acetolactate => (R)-2,3-Dihydroxy-3-methylbutanoate. (R)-2,3-Dihydroxy-3-methylbutanoate + NADP+ <=> (S)-2-Acetolactate + NADPH + H+ (R04439, EC 1.1.1.86). Catalysed by ketol-acid reductoisomerase: A4V02_12640.
4. (R)-2,3-Dihydroxy-3-methylbutanoate <=> 3-Methyl-2-oxobutanoic acid. (R)-2,3-Dihydroxy-3-methylbutanoate <=> 3-Methyl-2-oxobutanoic acid + H2O (R04441, EC 4.2.1.9). Catalysed by dihydroxy-acid dehydratase: A4V02_12620.
5. 3-Methyl-2-oxobutanoic acid <=> L-Valine. L-Valine + 2-Oxoglutarate <=> 3-Methyl-2-oxobutanoic acid + L-Glutamate (R01214, EC 2.6.1.42). Catalysed by branched-chain amino acid aminotransferase: A4V02_12055.
6. New starting compound: 2-Oxobutanoate <=> (S)-2-Aceto-2-hydroxybutanoate. Pyruvate + 2-Oxobutanoate <=> (S)-2-Aceto-2-hydroxybutanoate + CO2 (R08648, EC 2.2.1.6). Catalysed by acetolactate synthase I/II/III large subunit: A4V02_12625; acetolactate synthase I/III small subunit: A4V02_12630.
7. (S)-2-Aceto-2-hydroxybutanoate <=> (R)-3-Hydroxy-3-methyl-2-oxopentanoate (R05069, EC 1.1.1.86). Catalysed by ketol-acid reductoisomerase: A4V02_12640.
8. (R)-3-Hydroxy-3-methyl-2-oxopentanoate <=> (R)-2,3-Dihydroxy-3-methylpentanoate. (R)-2,3-Dihydroxy-3-methylpentanoate + NADP+ <=> (R)-3-Hydroxy-3-methyl-2-oxopentanoate + NADPH + H+ (R05068, EC 1.1.1.86). Catalysed by ketol-acid reductoisomerase: A4V02_12640.
9. (R)-2,3-Dihydroxy-3-methylpentanoate <=> (S)-3-Methyl-2-oxopentanoic acid. (R)-2,3-Dihydroxy-3-methylpentanoate <=> (S)-3-Methyl-2-oxopentanoic acid + H2O (R05070, EC 4.2.1.9). Catalysed by dihydroxy-acid dehydratase: A4V02_12620.
10. (S)-3-Methyl-2-oxopentanoic acid <=> L-Isoleucine. L-Isoleucine + 2-Oxoglutarate <=> (S)-3-Methyl-2-oxopentanoic acid + L-Glutamate (R02199, EC 2.6.1.42). Catalysed by branched-chain amino acid aminotransferase: A4V02_12055.

Reaction sequence 2:
1. 5-Phospho-alpha-D-ribose 1-diphosphate <=> 1-(5-Phospho-D-ribosyl)-ATP. 1-(5-Phospho-D-ribosyl)-ATP + Diphosphate <=> ATP + 5-Phospho-alpha-D-ribose 1-diphosphate (R01071, EC 2.4.2.17). Catalysed by ATP phosphoribosyltransferase: A4V02_03355.
2. 1-(5-Phospho-D-ribosyl)-ATP <=> Phosphoribosyl-AMP. 1-(5-Phospho-D-ribosyl)-ATP + H2O <=> Phosphoribosyl-AMP + Diphosphate (R04035, EC 3.6.1.31). Catalysed by phosphoribosyl-AMP cyclohydrolase / phosphoribosyl-ATP pyrophosphohydrolase: A4V02_04745.
3. Phosphoribosyl-AMP <=> 5-(5-Phospho-D-ribosylaminoformimino)-1-(5-phosphoribosyl)-imidazole-4-carboxamide. Phosphoribosyl-AMP + H2O <=> 5-(5-Phospho-D-ribosylaminoformimino)-1-(5-phosphoribosyl)-imidazole-4-carboxamide (R04037, EC 3.5.4.19). Catalysed by phosphoribosyl-AMP cyclohydrolase / phosphoribosyl-ATP pyrophosphohydrolase: A4V02_04745.
4. 5-(5-Phospho-D-ribosylaminoformimino)-1-(5-phosphoribosyl)-imidazole-4-carboxamide <=> N-(5'-Phospho-D-1'-ribulosylformimino)-5-amino-1-(5''-phospho-D-ribosyl)-4-imidazolecarboxamide (R04640, EC 5.3.1.16). Catalysed by phosphoribosylformimino-5-aminoimidazole carboxamide ribotide isomerase: A4V02_04755.
5. N-(5'-Phospho-D-1'-ribulosylformimino)-5-amino-1-(5''-phospho-D-ribosyl)-4-imidazolecarboxamide <=> D-erythro-1-(Imidazol-4-yl)glycerol 3-phosphate. N-(5'-Phospho-D-1'-ribulosylformimino)-5-amino-1-(5''-phospho-D-ribosyl)-4-imidazolecarboxamide + L-Glutamine <=> D-erythro-1-(Imidazol-4-yl)glycerol 3-phosphate + 1-(5'-Phosphoribosyl)-5-amino-4-imidazolecarboxamide + L-Glutamate (R04558, EC 4.3.2.10). Catalysed by imidazole glycerol-phosphate synthase subunit HisF: A4V02_04750; imidazole glycerol-phosphate synthase subunit HisH: A4V02_04760.
6. D-erythro-1-(Imidazol-4-yl)glycerol 3-phosphate <=> 3-(Imidazol-4-yl)-2-oxopropyl phosphate. D-erythro-1-(Imidazol-4-yl)glycerol 3-phosphate <=> 3-(Imidazol-4-yl)-2-oxopropyl phosphate + H2O (R03457, EC 4.2.1.19). Catalysed by imidazoleglycerol-phosphate dehydratase / histidinol-phosphatase: A4V02_03370.
7. 3-(Imidazol-4-yl)-2-oxopropyl phosphate <=> L-Histidinol phosphate. L-Histidinol phosphate + 2-Oxoglutarate <=> 3-(Imidazol-4-yl)-2-oxopropyl phosphate + L-Glutamate (R03243, EC 2.6.1.9). Catalysed by histidinol-phosphate aminotransferase: A4V02_03365.
8. L-Histidinol phosphate <=> L-Histidinol. L-Histidinol phosphate + H2O <=> L-Histidinol + Orthophosphate (R03013, EC 3.1.3.15). Catalysed by imidazoleglycerol-phosphate dehydratase / histidinol-phosphatase: A4V02_03370; histidinol-phosphatase (PHP family): A4V02_02875.
9. L-Histidinol <=> L-Histidinal. L-Histidinol + NAD+ <=> L-Histidinal + NADH + H+ (R03012, EC 1.1.1.23). Catalysed by histidinol dehydrogenase: A4V02_03360.
10. L-Histidinal <=> L-Histidine. L-Histidinal + H2O + NAD+ <=> L-Histidine + NADH + H+ (R01163, EC 1.1.1.23). Catalysed by histidinol dehydrogenase: A4V02_03360.

Reaction sequence 3:
1. GTP <=> 2,5-Diamino-6-(5-phospho-D-ribosylamino)pyrimidin-4(3H)-one. GTP + 4 H2O <=> Formate + 2,5-Diamino-6-(5-phospho-D-ribosylamino)pyrimidin-4(3H)-one + 2 Orthophosphate (R00425, EC 3.5.4.25). Catalysed by 3,4-dihydroxy 2-butanone 4-phosphate synthase / GTP cyclohydrolase II: A4V02_06570.
2. 2,5-Diamino-6-(5-phospho-D-ribosylamino)pyrimidin-4(3H)-one <=> 5-Amino-6-(5'-phosphoribosylamino)uracil. 2,5-Diamino-6-(5-phospho-D-ribosylamino)pyrimidin-4(3H)-one + H2O <=> 5-Amino-6-(5'-phosphoribosylamino)uracil + Ammonia (R03459, EC 3.5.4.26). Catalysed by diaminohydroxyphosphoribosylaminopyrimidine deaminase / 5-amino-6-(5-phosphoribosylamino)uracil reductase: A4V02_10640.
3. 5-Amino-6-(5'-phosphoribosylamino)uracil <=> 5-Amino-6-(5'-phospho-D-ribitylamino)uracil. 5-Amino-6-(5'-phospho-D-ribitylamino)uracil + NADP+ <=> 5-Amino-6-(5'-phosphoribosylamino)uracil + NADPH + H+ (R03458, EC 1.1.1.193). Catalysed by diaminohydroxyphosphoribosylaminopyrimidine deaminase / 5-amino-6-(5-phosphoribosylamino)uracil reductase: A4V02_10640.
4. 5-Amino-6-(5'-phospho-D-ribitylamino)uracil <=> 5-Amino-6-(1-D-ribitylamino)uracil. 5-Amino-6-(5'-phospho-D-ribitylamino)uracil + H2O <=> 5-Amino-6-(1-D-ribitylamino)uracil + Orthophosphate (R07280, EC 3.1.3.104). Catalysed by 5-amino-6-(5-phospho-D-ribitylamino)uracil phosphatase: A4V02_12710.
5. New starting compound: D-Ribulose 5-phosphate <=> L-3,4-Dihydroxybutan-2-one 4-phosphate. D-Ribulose 5-phosphate <=> L-3,4-Dihydroxybutan-2-one 4-phosphate + Formate (R07281, EC 4.1.99.12). Catalysed by 3,4-dihydroxy 2-butanone 4-phosphate synthase / GTP cyclohydrolase II: A4V02_06570.
6. 5-Amino-6-(1-D-ribitylamino)uracil + L-3,4-Dihydroxybutan-2-one 4-phosphate <=> 6,7-Dimethyl-8-(D-ribityl)lumazine. 5-Amino-6-(1-D-ribitylamino)uracil + L-3,4-Dihydroxybutan-2-one 4-phosphate <=> 6,7-Dimethyl-8-(D-ribityl)lumazine + 2 H2O + Orthophosphate (R04457, EC 2.5.1.78). Catalysed by 6,7-dimethyl-8-ribityllumazine synthase: A4V02_10825.
7. 6,7-Dimethyl-8-(D-ribityl)lumazine <=> Riboflavin. 2 6,7-Dimethyl-8-(D-ribityl)lumazine <=> Riboflavin + 5-Amino-6-(1-D-ribitylamino)uracil (R00066, EC 2.5.1.9). Catalysed by riboflavin synthase: A4V02_12110.
8. Riboflavin <=> FMN. ATP + Riboflavin <=> ADP + FMN (R00549, EC 2.7.1.26). Catalysed by riboflavin kinase / FMN adenylyltransferase: A4V02_12170.
9. FMN <=> FAD. ATP + FMN <=> Diphosphate + FAD (R00161, EC 2.7.7.2). Catalysed by riboflavin kinase / FMN adenylyltransferase: A4V02_12170.

Reaction sequence 4:
1. L-Aspartate <=> 4-Phospho-L-aspartate. ATP + L-Aspartate <=> ADP + 4-Phospho-L-aspartate (R00480, EC 2.7.2.4). Catalysed by aspartate kinase: A4V02_05205; bifunctional aspartokinase / homoserine dehydrogenase 1: A4V02_01750.
2. 4-Phospho-L-aspartate <=> L-Aspartate 4-semialdehyde. L-Aspartate 4-semialdehyde + Orthophosphate + NADP+ <=> 4-Phospho-L-aspartate + NADPH + H+ (R02291, EC 1.2.1.11). Catalysed by aspartate-semialdehyde dehydrogenase: A4V02_12990.
3. L-Aspartate 4-semialdehyde <=> (2S,4S)-4-Hydroxy-2,3,4,5-tetrahydrodipicolinate. L-Aspartate 4-semialdehyde + Pyruvate <=> (2S,4S)-4-Hydroxy-2,3,4,5-tetrahydrodipicolinate + H2O (R10147, EC 4.3.3.7). Catalysed by 4-hydroxy-tetrahydrodipicolinate synthase: A4V02_06705.
4. (2S,4S)-4-Hydroxy-2,3,4,5-tetrahydrodipicolinate <=> 2,3,4,5-Tetrahydrodipicolinate. 2,3,4,5-Tetrahydrodipicolinate + NAD+ + H2O <=> (2S,4S)-4-Hydroxy-2,3,4,5-tetrahydrodipicolinate + NADH + H+ (R04198, EC 1.17.1.8). Catalysed by 4-hydroxy-tetrahydrodipicolinate reductase: A4V02_12155. Alternatively: 2,3,4,5-Tetrahydrodipicolinate + NADP+ + H2O <=> (2S,4S)-4-Hydroxy-2,3,4,5-tetrahydrodipicolinate + NADPH + H+ (R04199, EC 1.17.1.8). Catalysed by 4-hydroxy-tetrahydrodipicolinate reductase: A4V02_12155.
5. 2,3,4,5-Tetrahydrodipicolinate <=> LL-2,6-Diaminoheptanedioate. LL-2,6-Diaminoheptanedioate + 2-Oxoglutarate <=> 2,3,4,5-Tetrahydrodipicolinate + L-Glutamate + H2O (R07613, EC 2.6.1.83). Catalysed by LL-diaminopimelate aminotransferase: A4V02_01835, A4V02_07575.
6. LL-2,6-Diaminoheptanedioate <=> meso-2,6-Diaminoheptanedioate (R02735, EC 5.1.1.7). Catalysed by diaminopimelate epimerase: A4V02_07570.
7. meso-2,6-Diaminoheptanedioate <=> L-Lysine. meso-2,6-Diaminoheptanedioate <=> L-Lysine + CO2 (R00451, EC 4.1.1.20). Catalysed by diaminopimelate decarboxylase: A4V02_05200.

Reaction sequence 5:
1. Chorismate <=> Anthranilate. Chorismate + Ammonia <=> Anthranilate + Pyruvate + H2O (R00985, EC 4.1.3.27). Catalysed by anthranilate synthase component I: A4V02_01680; anthranilate synthase component II: A4V02_01685. Alternatively: Chorismate + L-Glutamine <=> Anthranilate + Pyruvate + L-Glutamate (R00986, EC 4.1.3.27). Catalysed by anthranilate synthase component I: A4V02_01680; anthranilate synthase component II: A4V02_01685.
2. Anthranilate <=> N-(5-Phospho-D-ribosyl)anthranilate. N-(5-Phospho-D-ribosyl)anthranilate + Diphosphate <=> Anthranilate + 5-Phospho-alpha-D-ribose 1-diphosphate (R01073, EC 2.4.2.18). Catalysed by anthranilate phosphoribosyltransferase: A4V02_01690.
3. N-(5-Phospho-D-ribosyl)anthranilate <=> 1-(2-Carboxyphenylamino)-1-deoxy-D-ribulose 5-phosphate (R03509, EC 5.3.1.24). Catalysed by phosphoribosylanthranilate isomerase: A4V02_01700.
4. 1-(2-Carboxyphenylamino)-1-deoxy-D-ribulose 5-phosphate <=> Indoleglycerol phosphate. 1-(2-Carboxyphenylamino)-1-deoxy-D-ribulose 5-phosphate <=> Indoleglycerol phosphate + CO2 + H2O (R03508, EC 4.1.1.48). Catalysed by indole-3-glycerol phosphate synthase: A4V02_01695.
5. Indoleglycerol phosphate <=> L-Tryptophan. L-Serine + Indoleglycerol phosphate <=> L-Tryptophan + D-Glyceraldehyde 3-phosphate + H2O (R02722, EC 4.2.1.20). Catalysed by tryptophan synthase alpha chain: A4V02_01705; tryptophan synthase beta chain: A4V02_01675; tryptophan synthase beta chain: A4V02_00435.

Reaction sequence 6:
1. 3-Methyl-2-oxobutanoic acid + Acetyl-CoA <=> alpha-Isopropylmalate. alpha-Isopropylmalate + CoA <=> Acetyl-CoA + 3-Methyl-2-oxobutanoic acid + H2O (R01213, EC 2.3.3.13). Catalysed by 2-isopropylmalate synthase: A4V02_04215.
2. alpha-Isopropylmalate <=> (2R,3S)-3-Isopropylmalate. alpha-Isopropylmalate <=> 2-Isopropylmaleate + H2O (R03968, EC 4.2.1.33). Catalysed by 3-isopropylmalate/(R)-2-methylmalate dehydratase large subunit: A4V02_04220; 3-isopropylmalate/(R)-2-methylmalate dehydratase small subunit: A4V02_04225. Then: (2R,3S)-3-Isopropylmalate <=> 2-Isopropylmaleate + H2O (R04001, EC 4.2.1.33). Catalysed by 3-isopropylmalate/(R)-2-methylmalate dehydratase large subunit: A4V02_04220; 3-isopropylmalate/(R)-2-methylmalate dehydratase small subunit: A4V02_04225.
3. (2R,3S)-3-Isopropylmalate => 4-Methyl-2-oxopentanoate. (2R,3S)-3-Isopropylmalate + NAD+ <=> (2S)-2-Isopropyl-3-oxosuccinate + NADH + H+ (R04426, EC 1.1.1.85). Catalysed by 3-isopropylmalate dehydrogenase: A4V02_04230. Then: 4-Methyl-2-oxopentanoate + CO2 <=> (2S)-2-Isopropyl-3-oxosuccinate (R01652). Non-enzymatic.

Reaction sequence 7:
1. D-Glucose 1-phosphate <=> dTDP-glucose. dTTP + D-Glucose 1-phosphate <=> Diphosphate + dTDP-glucose (R02328, EC 2.7.7.24). Catalysed by glucose-1-phosphate thymidylyltransferase: A4V02_10530.
2. dTDP-glucose <=> dTDP-4-oxo-6-deoxy-D-glucose. dTDP-glucose <=> dTDP-4-oxo-6-deoxy-D-glucose + H2O (R06513, EC 4.2.1.46). Catalysed by dTDP-glucose 4,6-dehydratase: A4V02_01315.
3. dTDP-4-oxo-6-deoxy-D-glucose <=> dTDP-4-dehydro-beta-L-rhamnose (R06514, EC 5.1.3.13). Catalysed by dTDP-4-dehydrorhamnose 3,5-epimerase: A4V02_06635.
4. dTDP-4-dehydro-beta-L-rhamnose <=> dTDP-L-rhamnose. dTDP-L-rhamnose + NADP+ <=> dTDP-4-dehydro-beta-L-rhamnose + NADPH + H+ (R02777, EC 1.1.1.133). Catalysed by dTDP-4-dehydrorhamnose reductase: A4V02_06720.

Reaction sequence 8:
1. L-Serine <=> O-Acetyl-L-serine. L-Serine + Acetyl-CoA <=> O-Acetyl-L-serine + CoA (R00586, EC 2.3.1.30). Catalysed by serine O-acetyltransferase: A4V02_11075.
2. O-Acetyl-L-serine + Hydrogen sulfide <=> L-Cysteine. O-Acetyl-L-serine + Hydrogen sulfide <=> L-Cysteine + Acetate (R00897, EC 2.5.1.47). Catalysed by cysteine synthase: A4V02_01660.

Reaction sequence 9 (genes listed for only part of it):
1. D-Glyceraldehyde 3-phosphate + Pyruvate <=> 1-Deoxy-D-xylulose 5-phosphate. Pyruvate + D-Glyceraldehyde 3-phosphate <=> 1-Deoxy-D-xylulose 5-phosphate + CO2 (R05636, EC 2.2.1.7). Catalysed by 1-deoxy-D-xylulose-5-phosphate synthase: A4V02_05055.
2. 1-Deoxy-D-xylulose 5-phosphate <=> 2-C-Methyl-D-erythritol 4-phosphate. 2-C-Methyl-D-erythritol 4-phosphate + NADP+ <=> 1-Deoxy-D-xylulose 5-phosphate + NADPH + H+ (R05688, EC 1.1.1.267). Catalysed by 1-deoxy-D-xylulose-5-phosphate reductoisomerase: A4V02_00665.
3. 2-C-Methyl-D-erythritol 4-phosphate <=> 4-(Cytidine 5'-diphospho)-2-C-methyl-D-erythritol. 2-C-Methyl-D-erythritol 4-phosphate + CTP <=> 4-(Cytidine 5'-diphospho)-2-C-methyl-D-erythritol + Diphosphate (R05633, EC 2.7.7.60). Catalysed by 2-C-methyl-D-erythritol 4-phosphate cytidylyltransferase: A4V02_10260.
4. 4-(Cytidine 5'-diphospho)-2-C-methyl-D-erythritol <=> 2-Phospho-4-(cytidine 5'-diphospho)-2-C-methyl-D-erythritol. 4-(Cytidine 5'-diphospho)-2-C-methyl-D-erythritol + ATP <=> 2-Phospho-4-(cytidine 5'-diphospho)-2-C-methyl-D-erythritol + ADP (R05634, EC 2.7.1.148). Catalysed by 4-diphosphocytidyl-2-C-methyl-D-erythritol kinase: A4V02_09245.
5. 2-Phospho-4-(cytidine 5'-diphospho)-2-C-methyl-D-erythritol <=> 2-C-Methyl-D-erythritol 2,4-cyclodiphosphate. 2-Phospho-4-(cytidine 5'-diphospho)-2-C-methyl-D-erythritol <=> 2-C-Methyl-D-erythritol 2,4-cyclodiphosphate + CMP (R05637, EC 4.6.1.12). Catalysed by 2-C-methyl-D-erythritol 2,4-cyclodiphosphate synthase: A4V02_12475.
6. 2-C-Methyl-D-erythritol 2,4-cyclodiphosphate <=> 1-Hydroxy-2-methyl-2-butenyl 4-diphosphate. 2-C-Methyl-D-erythritol 2,4-cyclodiphosphate + 2 Reduced ferredoxin <=> 1-Hydroxy-2-methyl-2-butenyl 4-diphosphate + H2O + 2 Oxidized ferredoxin (R08689, EC 1.17.7.1). Catalysed by (E)-4-hydroxy-3-methylbut-2-enyl-diphosphate synthase: A4V02_08395. Alternatively: 1-Hydroxy-2-methyl-2-butenyl 4-diphosphate + H2O + Oxidized flavodoxin <=> 2-C-Methyl-D-erythritol 2,4-cyclodiphosphate + Reduced flavodoxin (R10859, EC 1.17.7.3). Catalysed by (E)-4-hydroxy-3-methylbut-2-enyl-diphosphate synthase: A4V02_08395.
7. 1-Hydroxy-2-methyl-2-butenyl 4-diphosphate <=> Isopentenyl diphosphate. 1-Hydroxy-2-methyl-2-butenyl 4-diphosphate + 2 Reduced ferredoxin + 2 H+ <=> Isopentenyl diphosphate + 2 Oxidized ferredoxin + H2O (R05884, EC 1.17.7.4). Catalysed by 4-hydroxy-3-methylbut-2-en-1-yl diphosphate reductase: A4V02_04045.
8. Isopentenyl diphosphate <=> Dimethylallyl diphosphate. Reaction R01123. No gene is listed for this step.

Reaction sequence 10 (genes listed for only part of it):
1. Chorismate <=> Isochorismate (R01717, EC 5.4.4.2). Catalysed by isochorismate synthase: A4V02_03335.
2. Isochorismate <=> 2-Succinyl-5-enolpyruvyl-6-hydroxy-3-cyclohexene-1-carboxylate. Isochorismate + 2-Oxoglutarate <=> 2-Succinyl-5-enolpyruvyl-6-hydroxy-3-cyclohexene-1-carboxylate + CO2 (R08165, EC 2.2.1.9). Catalysed by 2-succinyl-5-enolpyruvyl-6-hydroxy-3-cyclohexene-1-carboxylate synthase: A4V02_04310.
3. 2-Succinyl-5-enolpyruvyl-6-hydroxy-3-cyclohexene-1-carboxylate <=> (1R,6R)-6-Hydroxy-2-succinylcyclohexa-2,4-diene-1-carboxylate. Reaction R08166. No gene is listed for this step.
4. (1R,6R)-6-Hydroxy-2-succinylcyclohexa-2,4-diene-1-carboxylate <=> 2-Succinylbenzoate. Reaction R04031. No gene is listed for this step.
5. 2-Succinylbenzoate <=> 2-Succinylbenzoyl-CoA. ATP + 2-Succinylbenzoate + CoA <=> AMP + Diphosphate + 2-Succinylbenzoyl-CoA (R04030, EC 6.2.1.26). Catalysed by o-succinylbenzoate---CoA ligase: A4V02_05835.
6. 2-Succinylbenzoyl-CoA <=> 1,4-Dihydroxy-2-naphthoyl-CoA. 2-Succinylbenzoyl-CoA <=> 1,4-Dihydroxy-2-naphthoyl-CoA + H2O (R07263, EC 4.1.3.36). Catalysed by naphthoate synthase: A4V02_05845.
7. 1,4-Dihydroxy-2-naphthoyl-CoA <=> 1,4-Dihydroxy-2-naphthoate. Reaction R07262. No gene is listed for this step.
8. 1,4-Dihydroxy-2-naphthoate + all-trans-Polyprenyl diphosphate <=> Demethylmenaquinol. all-trans-Polyprenyl diphosphate + 1,4-Dihydroxy-2-naphthoate <=> Demethylmenaquinol + Diphosphate + CO2 (R10757, EC 2.5.1.74). Catalysed by 1,4-dihydroxy-2-naphthoate polyprenyltransferase: A4V02_13370.
9. Demethylmenaquinol <=> Menaquinol. Demethylmenaquinol + S-Adenosyl-L-methionine <=> Menaquinol + S-Adenosyl-L-homocysteine (R09736, EC 2.1.1.163). Catalysed by demethylmenaquinone methyltransferase / 2-methoxy-6-polyprenyl-1,4-benzoquinol methylase: A4V02_02490.

Reaction sequence 11 (genes listed for only part of it):
1. Phosphoenolpyruvate + D-Erythrose 4-phosphate <=> 2-Dehydro-3-deoxy-D-arabino-heptonate 7-phosphate. Reaction R01826. No gene is listed for this step.
2. 2-Dehydro-3-deoxy-D-arabino-heptonate 7-phosphate <=> 3-Dehydroquinate. 2-Dehydro-3-deoxy-D-arabino-heptonate 7-phosphate <=> 3-Dehydroquinate + Orthophosphate (R03083, EC 4.2.3.4). Catalysed by 3-dehydroquinate synthase: A4V02_00835.
3. 3-Dehydroquinate <=> 3-Dehydroshikimate. 3-Dehydroquinate <=> 3-Dehydroshikimate + H2O (R03084, EC 4.2.1.10). Catalysed by 3-dehydroquinate dehydratase II: A4V02_09975.
4. 3-Dehydroshikimate <=> Shikimate. Reaction R02413. No gene is listed for this step.
5. Shikimate <=> Shikimate 3-phosphate. ATP + Shikimate <=> ADP + Shikimate 3-phosphate (R02412, EC 2.7.1.71). Catalysed by shikimate kinase: A4V02_11440.
6. Shikimate 3-phosphate <=> 5-O-(1-Carboxyvinyl)-3-phosphoshikimate. Phosphoenolpyruvate + Shikimate 3-phosphate <=> Orthophosphate + 5-O-(1-Carboxyvinyl)-3-phosphoshikimate (R03460, EC 2.5.1.19). Catalysed by 3-phosphoshikimate 1-carboxyvinyltransferase: A4V02_09560.
7. 5-O-(1-Carboxyvinyl)-3-phosphoshikimate <=> Chorismate. 5-O-(1-Carboxyvinyl)-3-phosphoshikimate <=> Chorismate + Orthophosphate (R01714, EC 4.2.3.5). Catalysed by chorismate synthase: A4V02_08870.

Reaction sequence 12 (genes listed for only part of it):
1. L-Aspartate <=> 4-Phospho-L-aspartate. Reaction R00480 (A4V02_05205, A4V02_01750), as in step 1 of reaction sequence 4.
2. 4-Phospho-L-aspartate <=> L-Aspartate 4-semialdehyde. Reaction R02291 (A4V02_12990), as in step 2 of reaction sequence 4.
3. L-Aspartate 4-semialdehyde <=> L-Homoserine. L-Homoserine + NAD+ <=> L-Aspartate 4-semialdehyde + NADH + H+ (R01773, EC 1.1.1.3). Catalysed by bifunctional aspartokinase / homoserine dehydrogenase 1: A4V02_01750. Alternatively: L-Homoserine + NADP+ <=> L-Aspartate 4-semialdehyde + NADPH + H+ (R01775, EC 1.1.1.3). Catalysed by bifunctional aspartokinase / homoserine dehydrogenase 1: A4V02_01750.
4. L-Homoserine <=> O-Phospho-L-homoserine. Reaction R01771. No gene is listed for this step.
5. O-Phospho-L-homoserine <=> L-Threonine. O-Phospho-L-homoserine + H2O <=> L-Threonine + Orthophosphate (R01466, EC 4.2.3.1). Catalysed by threonine synthase: A4V02_01740.

Reaction sequence 13 (genes listed for only part of it):
1. L-Valine <=> 3-Methyl-2-oxobutanoic acid. Reaction R01214 (A4V02_12055), as in step 5 of reaction sequence 1.
2. 3-Methyl-2-oxobutanoic acid <=> 2-Dehydropantoate. 5,10-Methylenetetrahydrofolate + 3-Methyl-2-oxobutanoic acid + H2O <=> Tetrahydrofolate + 2-Dehydropantoate (R01226, EC 2.1.2.11). Catalysed by 3-methyl-2-oxobutanoate hydroxymethyltransferase: A4V02_13445.
3. 2-Dehydropantoate <=> (R)-Pantoate. Reaction R02472. No gene is listed for this step.
4. New starting compound: L-Aspartate <=> beta-Alanine. L-Aspartate <=> beta-Alanine + CO2 (R00489, EC 4.1.1.11). Catalysed by aspartate 1-decarboxylase: A4V02_01455.
5. (R)-Pantoate + beta-Alanine <=> Pantothenate. ATP + (R)-Pantoate + beta-Alanine <=> AMP + Diphosphate + Pantothenate (R02473, EC 6.3.2.1). Catalysed by pantoate--beta-alanine ligase: A4V02_01450.

Reaction sequence 14 (genes listed for only part of it):
1. Ammonia <=> L-Glutamine. ATP + L-Glutamate + Ammonia <=> ADP + Orthophosphate + L-Glutamine (R00253, EC 6.3.1.2). Catalysed by glutamine synthetase: A4V02_07580.
2. L-Glutamine <=> Carbamoyl phosphate. 2 ATP + L-Glutamine + HCO3- + H2O <=> 2 ADP + Orthophosphate + L-Glutamate + Carbamoyl phosphate (R00575, EC 6.3.5.5). Catalysed by carbamoyl-phosphate synthase large subunit: A4V02_08465, A4V02_10995; carbamoyl-phosphate synthase small subunit: A4V02_08460.
3. Carbamoyl phosphate <=> L-Citrulline. Reaction R01398. No gene is listed for this step.
4. L-Citrulline <=> N-(L-Arginino)succinate. ATP + L-Citrulline + L-Aspartate <=> AMP + Diphosphate + N-(L-Arginino)succinate (R01954, EC 6.3.4.5). Catalysed by argininosuccinate synthase: A4V02_12350.
5. N-(L-Arginino)succinate <=> L-Arginine. N-(L-Arginino)succinate <=> Fumarate + L-Arginine (R01086, EC 4.3.2.1). Catalysed by argininosuccinate lyase: A4V02_02370.
6. L-Arginine <=> CO2 + Ammonia. Reaction R13308. No gene is listed for this step.

Reaction sequence 15:
1. Chorismate <=> Prephenate (R01715, EC 5.4.99.5). Catalysed by chorismate mutase: A4V02_01840.
2. Prephenate <=> Phenylpyruvate. Prephenate <=> Phenylpyruvate + H2O + CO2 (R01373, EC 4.2.1.51). Catalysed by prephenate dehydratase: A4V02_01830.
3. Phenylpyruvate <=> L-Phenylalanine. L-Phenylalanine + 2-Oxoglutarate <=> Phenylpyruvate + L-Glutamate (R00694, EC 2.6.1.1, 2.6.1.9). Catalysed by aspartate aminotransferase: A4V02_04875, A4V02_06575; histidinol-phosphate aminotransferase: A4V02_03365.

Reaction sequence 16:
1. Dimethylallyl diphosphate + Isopentenyl diphosphate <=> Geranyl diphosphate. Dimethylallyl diphosphate + Isopentenyl diphosphate <=> Diphosphate + Geranyl diphosphate (R01658, EC 2.5.1.1). Catalysed by geranylgeranyl diphosphate synthase, type II: A4V02_04060.
2. Geranyl diphosphate + Isopentenyl diphosphate <=> trans,trans-Farnesyl diphosphate. Geranyl diphosphate + Isopentenyl diphosphate <=> Diphosphate + trans,trans-Farnesyl diphosphate (R02003, EC 2.5.1.10). Catalysed by geranylgeranyl diphosphate synthase, type II: A4V02_04060.
3. trans,trans-Farnesyl diphosphate + Isopentenyl diphosphate <=> Geranylgeranyl diphosphate. trans,trans-Farnesyl diphosphate + Isopentenyl diphosphate <=> Diphosphate + Geranylgeranyl diphosphate (R02061, EC 2.5.1.29). Catalysed by geranylgeranyl diphosphate synthase, type II: A4V02_04060.

Further reactions:
- L-Glutamate <=> L-Glutamyl-tRNA(Glu). tRNA(Glu) + L-Glutamate + ATP <=> L-Glutamyl-tRNA(Glu) + Diphosphate + AMP (R05578, EC 6.1.1.17). Catalysed by glutamyl-tRNA synthetase: A4V02_12655.
- Hydroxymethylbilane <=> Uroporphyrinogen III. Hydroxymethylbilane <=> Uroporphyrinogen III + H2O (R03165, EC 4.2.1.75). Catalysed by uroporphyrinogen-III synthase: A4V02_12095.
- 2-Phosphoglycolate <=> Glycolate. 2-Phosphoglycolate + H2O <=> Glycolate + Orthophosphate (R01334, EC 3.1.3.18). Catalysed by phosphoglycolate phosphatase: A4V02_08660.
- Glycine <=> L-Serine. 5,10-Methylenetetrahydrofolate + Glycine + H2O <=> Tetrahydrofolate + L-Serine (R00945, EC 2.1.2.1). Catalysed by glycine hydroxymethyltransferase: glyA (A4V02_11485).
- Glycine <=> Ammonia. Glycine + Tetrahydrofolate + NAD+ <=> 5,10-Methylenetetrahydrofolate + Ammonia + CO2 + NADH + H+ (R01221, EC 1.4.1.27). Catalysed by glycine cleavage system P protein (glycine dehydrogenase) subunit 1: A4V02_05880; glycine cleavage system P protein (glycine dehydrogenase) subunit 2: A4V02_05875; dihydrolipoyl dehydrogenase: A4V02_05870; glycine cleavage system T protein (aminomethyltransferase): A4V02_05890; glycine cleavage system H protein: A4V02_05885.
- 2-Methoxy-6-all-trans-polyprenyl-1,4-benzoquinol <=> 5-Methoxy-2-methyl-3-(all-trans-polyprenyl)benzene-1,4-diol. S-Adenosyl-L-methionine + 2-Methoxy-6-all-trans-polyprenyl-1,4-benzoquinol <=> S-Adenosyl-L-homocysteine + 5-Methoxy-2-methyl-3-(all-trans-polyprenyl)benzene-1,4-diol (R09737, EC 2.1.1.201). Catalysed by demethylmenaquinone methyltransferase / 2-methoxy-6-polyprenyl-1,4-benzoquinol methylase: A4V02_02490.
- D-Fructose 6-phosphate <=> D-Mannose 6-phosphate. D-Mannose 6-phosphate <=> D-Fructose 6-phosphate (R00772, EC 5.3.1.8). Catalysed by mannose-6-phosphate isomerase: A4V02_09735.
- D-Mannose 6-phosphate <=> D-Mannose 1-phosphate (R01818, EC 5.4.2.8). Catalysed by phosphomannomutase: A4V02_09305.
- D-Mannose 1-phosphate <=> GDP-mannose. GTP + D-Mannose 1-phosphate <=> Diphosphate + GDP-mannose (R00885, EC 2.7.7.13). Catalysed by mannose-1-phosphate guanylyltransferase: A4V02_11345.
- Anthraniloyl-CoA <=> 2-Methylquinolin-4-ol. Anthraniloyl-CoA + 2 Malonyl-CoA <=> 2-Methylquinolin-4-ol + 3 CO2 + 3 CoA (R12049, EC 2.3.1.-). Catalysed by acyl carrier protein: A4V02_06285, A4V02_06310, A4V02_10270.
- Indoleglycerol phosphate <=> Indole. Indoleglycerol phosphate <=> Indole + D-Glyceraldehyde 3-phosphate (R02340, EC 4.2.1.20). Catalysed by tryptophan synthase alpha chain: A4V02_01705; tryptophan synthase beta chain: A4V02_01675; tryptophan synthase beta chain: A4V02_00435.
- L-Methionine <=> S-Adenosyl-L-methionine. Orthophosphate + Diphosphate + S-Adenosyl-L-methionine <=> ATP + L-Methionine + H2O (R00177, EC 2.5.1.6). Catalysed by S-adenosylmethionine synthetase: A4V02_11150.
- (S)-Malate <=> Oxaloacetate. (S)-Malate + NAD+ <=> Oxaloacetate + NADH + H+ (R00342, EC 1.1.1.37). Catalysed by malate dehydrogenase: A4V02_05220, A4V02_09630.
- ADP-glucose <=> Amylose. ADP-glucose + Amylose <=> ADP + Amylose (R02421, EC 2.4.1.21). Catalysed by starch synthase: A4V02_02550.
- Amylose <=> Starch (R02110, EC 2.4.1.18). Catalysed by 1,4-alpha-glucan branching enzyme: A4V02_09515.

The pathway described above: Biosynthesis of secondary metabolites - Muribaculum intestinale
KEGG pathway pary01110
Class: Pathway map
